374_genome (pavan-kumar-s/community_modelling): seleno-amino acid detoxification and volatilization III
Organism: an organism or community that the file does not name
4 reactions and 2 genes.

1. L-methionine methanethiol-lyase (deaminating;2-oxobutanoate-forming), EC 4.4.1.11
   H2O + L-Methionine → NH3 + MTTL + 2-Oxobutyrate  (cytosol)
   Genes: NODE_2_359248_357947 or NODE_2_208191_206938

2. Selenomethionine methanethiol-lyase (deaminating), EC 4.4.1.11
   H2O + Selenomethionine ⇌ NH3 + 2-Oxobutyrate + Methaneselenol  (cytosol)
   Genes: NODE_2_359248_357947 or NODE_2_208191_206938

3. L-methionine methanethiol-lyase, EC 4.4.1.11
   L-Methionine ⇌ MTTL + 2-Aminobut-2-enoate  (cytosol)
   Genes: NODE_2_359248_357947 or NODE_2_208191_206938

4. 2-Aminobut-2-enoate aminohydrolase (spontaneous), EC 4.4.1.2
   H2O + 2-Aminobut-2-enoate → NH3 + 2-Oxobutyrate  (cytosol)
   Genes: NODE_2_359248_357947 or NODE_2_208191_206938

Genes: NODE_2_359248_357947, NODE_2_208191_206938